Lactobacillus rhamnosus strain Lrh19 (Tjmoutinho/Lactobacillus): Vitamin B6 metabolism
Organism: Lacticaseibacillus rhamnosus
6 reactions and 4 genes.
The model file names no subsystems; reactions are grouped by the subsystem or pathway that their identifiers have in BiGG, VMH, KEGG or MetaCyc, so a group may be only a fragment of its pathway.

- H2O + NAD + D-Erythrose4-phosphate -> NADH + 2 H+ + 4-Phosphoerythronate in the cytosol. D-erythrose 4-phosphate:NAD+ oxidoreductase (EC 1.2.1.72), encoded by 47715_._146_._peg_._629.
- ATP + Pyridoxal <-> ADP + Pyridoxal phosphate + H+ in the cytosol. ATP:pyridoxal 5'-phosphotransferase (EC 2.7.1.35), encoded by 47715_._146_._peg_._1556 or 47715_._146_._peg_._587.
- H2O + 4-(Phosphonooxy)-threonine -> Phosphate + 4-Hydroxy-L-threonine in the cytosol. O-Phospho-4-hydroxy-L-threonine phospho-lyase (adding water) (EC 4.2.3.1), encoded by 47715_._146_._peg_._588.
- ATP + Pyridoxol <-> ADP + H+ + Pyridoxine phosphate in the cytosol. ATP:pyridoxine 5'-phosphotransferase (EC 2.7.1.-, 2.7.1.35), encoded by 47715_._146_._peg_._1556 or 47715_._146_._peg_._587.
- ATP + PM <-> ADP + H+ + Pyridoxamine phosphate in the cytosol. ATP:pyridoxal 5'-phosphotransferase (EC 2.7.1.35), encoded by 47715_._146_._peg_._1556 or 47715_._146_._peg_._587.
- L-Glutamine + Glyceraldehyde3-phosphate + D-Ribulose5-phosphate -> 3 H2O + Phosphate + Pyridoxal phosphate + L-Glutamate + H+ in the cytosol. Pyridoxal 5-phosphate synthase, no gene assigned.

Genes: 47715_._146_._peg_._629, 47715_._146_._peg_._1556, 47715_._146_._peg_._587, 47715_._146_._peg_._588